One subsystem of AGORA 1.03 Lactobacillus buchneri ATCC 11577, a genome-scale metabolic model of Lactobacillus buchneri ATCC 11577: 5 reactions and 3 genes.

1. geranylgeranyltranstransferase, EC 2.5.1.81
   2-trans,6-trans,10-trans-geranylgeranyl diphosphate(3-) + Isopentenyl diphosphate => all-trans-Pentaprenyl diphosphate + Diphosphate  (cytosol)
   Genes: 525318.3.peg.2636

2. trans-pentaprenyltranstransferase, EC 2.5.1.-
   Isopentenyl diphosphate + all-trans-Pentaprenyl diphosphate => all-trans-Hexaprenyl diphosphate + Diphosphate  (cytosol)
   Genes: 525318.3.peg.2636

3. trans-hexaprenyltranstransferase, EC 2.5.1.-
   all-trans-Hexaprenyl diphosphate + Isopentenyl diphosphate => all-trans-Heptaprenyl diphosphate + Diphosphate  (cytosol)
   Genes: 525318.3.peg.2636

4. 2-C-methyl-D-erythritol 4-phosphate cytidylyltransferase, EC 2.7.7.60
   2-C-methyl-D-erythritol 4-phosphate + CTP + H+ => 4-(cytidine 5-diphospho)-2-C-methyl-D-erythritol + Diphosphate  (cytosol)
   Genes: 525318.3.peg.2370

5. 4-(cytidine 5-diphospho)-2-C-methyl-D-erythritol kinase, EC 2.7.1.148
   4-(cytidine 5-diphospho)-2-C-methyl-D-erythritol + ATP => 2-phospho-4-(cytidine 5-diphospho)-2-C-methyl-D-erythritol + ADP + H+  (cytosol)
   Genes: 525318.3.peg.2649

Genes: 525318.3.peg.2649, 525318.3.peg.2636, 525318.3.peg.2370

Subsystem: Terpenoid backbone biosynthesis